AGORA2 Lactobacillus jensenii SJ 7A US: Starch and sucrose metabolism
Organism: Lactobacillus jensenii SJ 7A US
15 reactions and 15 genes.
Reactions are grouped by the subsystem they have in other AGORA2 strains.

reaction | equation | compartment | EC | gene rule | PMID
DEXTRINASE: Maltodextrin glucosidase (dextrin) | Dextrin + 5 H2O → 6 D-glucose | cytoplasm | 3.2.1.20 | HMPREF0527_RS06780 | -
MLTP4: Maltose phosphorylase | Maltose + phosphate ⇌ beta D-Glucose 1-phosphate + D-glucose | cytoplasm | 2.4.1.8 | (HMPREF0527_RS06790 and (WP_034535670.1 or HMPREF0527_RS06790)) or BUE77_RS04125 [WP_006584843.1] | -
TREGLUDR2: alpha,alpha-Trehalose:orthophosphate beta-D-glucosyltransferase | phosphate + Trehalose ⇌ beta D-Glucose 1-phosphate + D-glucose | cytoplasm | 2.4.1.64 | (HMPREF0527_RS06790 or WP_034535670.1) and HMPREF0527_RS06790 | -
S1FBFRCTSLT: Sucrose:sucrose 1F-beta-D-fructosyltransferase | 2 Sucrose ⇌ 1F-beta-D-Fructosylsucrose + D-glucose | cytoplasm | - | HMPREF0527_RS07320 or WP_006588824.1 | -
FFSD: beta-fructofuranosidase | H2O + Sucrose 6-phosphate → D-Fructose + D-Glucose 6-phosphate | cytoplasm | 3.2.1.26 | HMPREF0527_RS08420 or HMPREF0527_RS00420 or HMPREF0527_RS08425 | -
G16BPS: 3 phospho D glyceroyl phosphate alpha D glucose 1 phosphate 6 phosphotransferase | 3-Phospho-D-glyceroyl phosphate + D-Glucose 1-phosphate ⇌ 3-Phospho-D-glycerate + Alpha-D-Glucose 1,6-bisphosphate | cytoplasm | - | pfkA [WP_006584580.1] or HMPREF0527_RS03305 | -
ISOMALT: Isomaltose 6-alpha-D-glucanohydrolase | H2O + Isomaltose, Brachiose → 2 D-glucose | cytoplasm | 3.2.1.10 | HMPREF0527_RS06780 | -
MALT6PH: maltose-6-phosphate hydrolase | H2O + Maltose 6-phosphate → D-Glucose 6-phosphate + D-glucose | cytoplasm | 3.2.1.122 | HMPREF0527_RS05740 | -
MLTG5: Maltodextrin glucosidase (maltoheptaose) | H2O + maltoheptaose → D-glucose + Maltohexaose | cytoplasm | 3.2.1.1 | HMPREF0527_RS06780 | -
MLTG4: Maltodextrin glucosidase (maltohexaose) | H2O + Maltohexaose → D-glucose + maltopentaose | cytoplasm | 3.2.1.1 | HMPREF0527_RS06780 | -
MLTG3: Maltodextrin glucosidase (maltopentaose) | H2O + maltopentaose → D-glucose + Maltotetraose | cytoplasm | 3.2.1.1 | HMPREF0527_RS06780 | -
MLTG2: Maltodextrin glucosidase (maltotetraose) | H2O + Maltotetraose → D-glucose + maltotriose | cytoplasm | 3.2.1.1 | HMPREF0527_RS06780 | -
MLTG1: Maltodextrin Glucosidase (Maltotriose) | H2O + maltotriose → D-glucose + Maltose | cytoplasm | 3.2.1.20 | HMPREF0527_RS06780 | -
MALT: Alpha-Glucosidase | H2O + Maltose → 2 D-glucose | cytoplasm | 3.2.1.20 | HMPREF0527_RS06780 or BUE77_RS07985 [WP_006587747.1] or HMPREF0527_RS05685 | -
TRE6PH: trehalose-6-phosphate hydrolase | H2O + alpha,alpha-Trehalose 6-phosphate → D-Glucose 6-phosphate + D-glucose | cytoplasm | 3.2.1.93 | HMPREF0527_RS04235 | -

Genes: HMPREF0527_RS06780, HMPREF0527_RS08420, HMPREF0527_RS00420, HMPREF0527_RS08425, pfkA, HMPREF0527_RS03305, BUE77_RS07985, HMPREF0527_RS05685, HMPREF0527_RS05740, HMPREF0527_RS06790, WP_034535670.1, BUE77_RS04125, HMPREF0527_RS07320, WP_006588824.1, HMPREF0527_RS04235